One subsystem of AGORA2 Escherichia coli KTE134, a genome-scale metabolic model of Escherichia coli KTE134, version 2.01: 3 reactions and 2 genes.

1. 6, 7-Dihydropteridine Reductase, EC 1.5.1.34
   6,7-dihydrobiopterin + proton + Nicotinamide adenine dinucleotide - reduced -> Nicotinamide adenine dinucleotide + 5,6,7,8-tetrahydrobiopterin  (cytosol)
   Genes: A1YK_RS09255

2. GTP Cyclohydrolase I, EC 3.5.4.16
   GTP + Water -> 7,8-dihydroneopterin 3-triphosphate(4-) + Formate + proton  (cytosol)
   Genes: 1182717.3.2524_1.peg

3. NADPH:6, 7-Dihydropteridine Oxidoreductase Ec:1.5.1.34
   6,7-dihydrobiopterin + proton + Nicotinamide adenine dinucleotide phosphate - reduced -> Nicotinamide adenine dinucleotide phosphate + 5,6,7,8-tetrahydrobiopterin  (cytosol)
   Genes: A1YK_RS09255

Subsystem: Tetrahydrobiopterin metabolism